One subsystem of 742766.3 (emmamglass/ProbioticsAndWomensHealth), a genome-scale metabolic model of Dysgonomonas gadei ATCC BAA-286: 14 reactions and 12 genes.
The model file names no subsystems; reactions are grouped by the subsystem or pathway that their identifiers have in BiGG, VMH, KEGG or MetaCyc, so a group may be only a fragment of its pathway.
Gene identifiers with a prefix, such as pru:PRU_1142, appear to be sequence matches in KEGG and can belong to other species.

1. (R)-Pantoate:NADP+ 2-oxidoreductase, EC 1.1.1.169
   NADP + Pantoate ⇌ NADPH + H+ + 2-Dehydropantoate  (cytosol)
   Genes: pru:PRU_1142

2. 3-CH3-2-OXOBUTANOATE-OH-CH3-XFER-RXN, EC 2.1.2.11
   H2O + 3-Methyl-2-oxobutanoate + 5-10-Methylenetetrahydrofolate ⇌ Tetrahydrofolate + 2-Dehydropantoate  (cytosol)
   Genes: dys:G7050_08905

3. Acetolactate Synthase, EC 2.2.1.6
   2 Pyruvate + H+ → CO2 + ALCTT  (cytosol)
   Genes: dys:G7050_07870 or dys:G7050_07855

4. 2,3-Dihydroxy-3-Methylbutanoate:Nadp+ Oxidoreductase (Isomerizing), EC 1.1.1.86
   ALCTT + NADPH + H+ ⇌ NADP + 2,3-Dihydroxy-isovalerate  (cytosol)
   Genes: dys:G7050_07845

5. 2,3-Dihydroxy-3-methylbutanoate hydro-lyase, EC 4.2.1.9
   2,3-Dihydroxy-isovalerate → H2O + 3-Methyl-2-oxobutanoate  (cytosol)
   Genes: dys:G7050_07880

6. ATP:pantothenate 4'-phosphotransferase, EC 2.7.1.33, 2.7.1.34
   Pantetheine + ATP ⇌ Phosphopantetheine + ADP + H+  (cytosol)
   Genes: dys:G7050_15415

7. [Acyl-carrier-protein] 4'-pantetheine-phosphohydrolase, EC 3.1.4.14
   H2O + ACP ⇌ apo-ACP + Phosphopantetheine + 2 H+  (cytosol)
   Genes: dys:G7050_11860

8. Pantetheine-Phosphate Adenylyltransferase, EC 2.7.7.3
   ATP + Phosphopantetheine → PPi + Dephospho-CoA  (cytosol)
   Genes: dys:G7050_03825

9. Dephospho-Coa Kinase, EC 2.7.1.24
   Dephospho-CoA + ATP → ADP + CoA + H+  (cytosol)
   Genes: dys:G7050_15965

10. CoA:apo-[acyl-carrier-protein] pantetheinephosphotransferase, EC 2.7.8.-, 2.7.8.7
   CoA + apo-ACP ⇌ Adenosine 3-5-bisphosphate + ACP  (cytosol)
   Genes: pbt:ING2E5B_0049

11. ATP:pantothenate 4'-phosphotransferase, EC 2.7.1.33
   ATP + PAN ⇌ ADP + H+ + 4-phosphopantothenate  (cytosol)
   Genes: dys:G7050_15415

12. (R)-4'-Phosphopantothenate:L-Cysteine Ligase, EC 6.3.2.5
   4-phosphopantothenate + CTP + L-Cysteine → PPi + CMP + 2 H+ + (R)-4'-Phosphopantothenoyl-L-cysteine  (cytosol)
   Genes: dys:G7050_03120

13. N-[(R)-4'-Phosphopantothenoyl]-L-cysteine carboxy-lyase, EC 4.1.1.36
   (R)-4'-Phosphopantothenoyl-L-cysteine + H+ → CO2 + Phosphopantetheine  (cytosol)
   Genes: dys:G7050_03120

14. ATP:pantothenate 4'-phosphotransferase, EC 2.7.1.33
   N-Pantothenoylcysteine + ATP ⇌ ADP + H+ + (R)-4'-Phosphopantothenoyl-L-cysteine  (cytosol)
   Genes: dys:G7050_15415

Subsystem: Pantothenate and CoA biosynthesis